ecoli_k12-draft (kshitijtandon/fisabio-gapseq-workshop): 5-aminoimidazole ribonucleotide biosynthesis II
Organism: an organism or community that the file does not name
4 reactions and 3 genes.

1. 5-phosphoribosylamine:diphosphate phospho-alpha-D-ribosyltransferase (glutamate-amidating) (rxn00790_c0), EC 2.4.2.14
   H2O + L-Glutamine + PRPP -> PPi + H+ + L-Glutamate + 5-Phosphoribosylamine  (cytosol)
   Genes: NP_416815.1

2. 5-Phospho-D-ribosylamine:glycine ligase (ADP-forming) (rxn02895_c0), EC 6.3.4.13, 6.3.1.3
   ATP + Glycine + 5-Phosphoribosylamine -> Phosphate + H+ + ADP + GAR  (cytosol)
   Genes: NP_418433.1

3. 5'-Phosphoribosylformylglycinamide:L-glutamine amido-ligase (ADP-forming) (rxn03084_c0), EC 6.3.5.3
   H2O + ATP + L-Glutamine + N-Formyl-GAR -> Phosphate + H+ + ADP + L-Glutamate + 5'-Phosphoribosylformylglycinamidine  (cytosol)

4. 2-(Formamido)-N1-(5-phosphoribosyl)acetamidine cyclo-ligase (ADP-forming) (rxn02937_c0), EC 6.3.3.1
   ATP + 5'-Phosphoribosylformylglycinamidine -> Phosphate + H+ + ADP + AIR  (cytosol)
   Genes: NP_416994.1